AGORA2 Staphylococcus aureus subsp aureus MRSA131: Tryptophan metabolism
Organism: Staphylococcus aureus subsp aureus MRSA131
9 reactions and 14 genes.

- 2 Acetyl-CoA <-> Acetoacetyl-CoA + Coenzyme A in the cytosol. Acetyl Coenzyme A C-Acetyltransferase (EC 2.3.1.9), encoded by (HMPREF9528_RS15535 or HMPREF9528_RS05140 or HMPREF9528_RS12900) or (HMPREF9528_RS15535 or HMPREF9528_RS12900). Rhea 21039; KEGG R00238; MetaNetX MNXR95194.
- chorismate + L-glutamine -> anthranilate + L-glutamate + proton + Pyruvate in the cytosol. anthranilate synthase (EC 4.1.3.27), encoded by 754025.3.1358_2.peg or 754025.3.1359_1.peg. MetaNetX MNXR32743.
- anthranilate + 5-Phospho-alpha-D-ribose 1-diphosphate -> Diphosphate + N-(5-Phospho-D-ribosyl)anthranilate in the cytosol. anthranilate phosphoribosyltransferase (EC 2.4.2.18), encoded by 754025.3.1357_5.peg. MetaNetX MNXR68365.
- N-(5-Phospho-D-ribosyl)anthranilate <-> 1-(2-Carboxyphenylamino)-1-deoxy-D-ribulose 5-phosphate in the cytosol. phosphoribosylanthranilate isomerase (EC 5.3.1.24), encoded by 754025.3.1355_6.peg. MetaNetX MNXR4422.
- 1-(2-Carboxyphenylamino)-1-deoxy-D-ribulose 5-phosphate + proton -> C-(3-Indolyl)-glycerol 3-phosphate + Carbon dioxide + Water in the cytosol. indole-3-glycerol-phosphate synthase (EC 4.1.1.48), encoded by 754025.3.1356_9.peg. MetaNetX MNXR3091.
- C-(3-Indolyl)-glycerol 3-phosphate + L-serine -> Glyceraldehyde 3-phosphate + Water + L-tryptophan in the cytosol. tryptophan synthase (indoleglycerol phosphate) (EC 4.2.1.20), encoded by 754025.3.1353_10.peg or 754025.3.1354_11.peg. MetaNetX MNXR7565.
- C-(3-Indolyl)-glycerol 3-phosphate <-> Glyceraldehyde 3-phosphate + Indole in the cytosol. (1S,2R)-1-C-(indol-3-yl)glycerol 3-phosphate (EC 4.2.1.20), encoded by HMPREF9528_RS10750 and HMPREF9528_RS10745. MetaNetX MNXR9546.
- Indole + L-serine -> Water + L-tryptophan in the cytosol. tryptophan synthase (indole) (EC 4.2.1.122, 4.2.1.20), encoded by HMPREF9528_RS10745 and HMPREF9528_RS10750.
- chorismate + Ammonium -> anthranilate + Water + proton + Pyruvate in the cytosol. anthranilate synthase 2 (EC 4.1.3.27), encoded by HMPREF9528_RS10770 and HMPREF9528_RS10775. MetaNetX MNXR81688.